# Cardiolipin Biosynthesis CL(i-13:0/i-13:0/a-17:0/i-19:0) (SMP0057273, PW058194)

Organism: Homo sapiens
Category: Disease

## Summary
Cardiolipin (CL) is an important component of the inner mitochondrial membrane where it constitutes about 20% of the total lipid composition. It is essential for the optimal function of numerous enzymes that are involved in mitochondrial energy metabolism. (Wikipedia) Cardiolipin biosynthesis occurs mainly in the mitochondria, but there also exists an alternative synthesis route for CDP-diacylglycerol that takes place in the endoplasmic reticulum. This second route may supplement this pathway. All membrane-localized enzymes are coloured dark green in the image. First, dihydroxyacetone phosphate (or glycerone phosphate) from glycolysis is used by the cytosolic enzyme glycerol-3-phosphate dehydrogenase [NAD(+)] to synthesize sn-glycerol 3-phosphate. Second, the mitochondrial outer membrane enzyme glycerol-3-phosphate acyltransferase esterifies an acyl-group to the sn-1 position of sn-glycerol 3-phosphate to form 1-acyl-sn-glycerol 3-phosphate (lysophosphatidic acid or LPA). Third, the enzyme 1-acyl-sn-glycerol-3-phosphate acyltransferase converts LPA into phosphatidic acid (PA or 1,2-diacyl-sn-glycerol 3-phosphate) by esterifying an acyl-group to the sn-2 position of the glycerol backbone. PA is then transferred to the inner mitochondrial membrane to continue cardiolipin synthesis. Fourth, magnesium-dependent phosphatidate cytidylyltransferase catalyzes the conversion of PA into CDP-diacylglycerol. Fifth, CDP-diacylglycerol--glycerol-3-phosphate 3-phosphatidyltransferase synthesizes phosphatidylglycerophosphate (PGP). Sixth, phosphatidylglycerophosphatase and protein-tyrosine phosphatase dephosphorylates PGP to form phosphatidylglycerol (PG). Last, cardiolipin synthase catalyzes the synthesis of cardiolipin by transferring a phosphatidyl group from a second CDP-diacylglycerol to PG. It requires a divalent metal cation cofactor. Newly synthesized cardiolipins undergo remodeling, a process carried out by the enzyme tafazzin. A mutated tafazzin gene disrupts this post-synthetic remodeling and causes Barth syndrome (BTHS), an X-linked human disease (PMID: 16973164). BTHS patients seem to lack acyl specificity and consequently, many potential cardiolipin species can exist (PMID: 16226238).

## Reactions and transport
1. NADH + Dihydroxyacetone phosphate + Hydrogen Ion => NAD + Glycerol 3-phosphate; catalysed by Glycerol-3-phosphate dehydrogenase [NAD(+)], cytoplasmic (GPD1)
2. Isotridecanoyl-CoA + Glycerol 3-phosphate => Coenzyme A + LPA(i-13:0/0:0); catalysed by Glycerol-3-phosphate acyltransferase 1, mitochondrial (GPAM)
3. LPA(i-13:0/0:0) + Isotridecanoyl-CoA => Coenzyme A + PA(i-13:0/i-13:0); catalysed by 1-acyl-sn-glycerol-3-phosphate acyltransferase epsilon (AGPAT5)
4. Cytidine triphosphate + PA(i-13:0/i-13:0) => CDP-DG(i-13:0/i-13:0) + Pyrophosphate; catalysed by Phosphatidate cytidylyltransferase 2 (CDS2); EC 2.7.7.41
5. CDP-DG(i-13:0/i-13:0) + Glycerol 3-phosphate => Cytidine monophosphate + PGP(i-13:0/i-13:0); catalysed by CDP-diacylglycerol--glycerol-3-phosphate 3-phosphatidyltransferase, mitochondrial (PGS1); EC 2.7.8.5
6. Water + PGP(i-13:0/i-13:0) => Phosphate + PG(i-13:0/i-13:0); catalysed by Phosphatidylglycerophosphatase and protein-tyrosine phosphatase 1 (PTPMT1)
7. CDP-DG(a-17:0/i-19:0) + PG(i-13:0/i-13:0) => Cytidine monophosphate + CL(i-13:0/i-13:0/a-17:0/i-19:0); catalysed by Cardiolipin synthase (CRLS1)

## Linked pathways
Glycolysis via Dihydroxyacetone phosphate

## Proteins
Phosphatidate cytidylyltransferase 2 (CDS2, O95674); Cardiolipin synthase (CRLS1, Q9UJA2); CDP-diacylglycerol--glycerol-3-phosphate 3-phosphatidyltransferase, mitochondrial (PGS1, Q32NB8); Glycerol-3-phosphate acyltransferase 1, mitochondrial (GPAM, Q9HCL2); Glycerol-3-phosphate dehydrogenase [NAD(+)], cytoplasmic (GPD1, P21695); Phosphatidylglycerophosphatase and protein-tyrosine phosphatase 1 (PTPMT1, Q8WUK0); 1-acyl-sn-glycerol-3-phosphate acyltransferase epsilon (AGPAT5, Q9NUQ2)

## Metabolites
CDP-DG(a-17:0/i-19:0); CDP-DG(i-13:0/i-13:0); CL(i-13:0/i-13:0/a-17:0/i-19:0); Coenzyme A; Cytidine monophosphate; Cytidine triphosphate; Dihydroxyacetone phosphate; Glycerol 3-phosphate; Hydrogen Ion; Isotridecanoyl-CoA; LPA(i-13:0/0:0); NAD; NADH; PA(i-13:0/i-13:0); PG(i-13:0/i-13:0); PGP(i-13:0/i-13:0); Phosphate; Pyrophosphate; Water

## References
PMID 16678169, PMID 21173190, PMID 22409430, PMID 18238778, PMID 16460752, PMID 24549054, PMID 7772607, PMID 14702039, PMID 17974005